# Chlorocyclohexane and chlorobenzene degradation - Klebsiella sp. PCX
KEGG pathway klx00361
Organism: Klebsiella sp. PCX (Prokaryotes > Bacteria > Enterobacteria > Klebsiella)
The steps and any description are KEGG's general ones. This genome's genes are matched to them by orthology.
Only part of this genome's gene assignments is listed here.
Class: Metabolism > Xenobiotics biodegradation and metabolism

## Reactions
* 4-Chlorocatechol => 3-Chloro-cis,cis-muconate. 4-Chlorocatechol + Oxygen <=> 3-Chloro-cis,cis-muconate (R04258, EC 1.13.11.1). Catalysed by catechol 1,2-dioxygenase: catA (GQR96_12860).
* 3-Chloro-cis,cis-muconate => Protoanemonin. 3-Chloro-cis,cis-muconate <=> Protoanemonin + Hydrochloric acid + CO2 (R05390, EC 5.5.1.1). Catalysed by muconate cycloisomerase: GQR96_12870.
* Tetrachlorocatechol => Tetrachloro-cis,cis-muconate. Tetrachlorocatechol + Oxygen <=> Tetrachloro-cis,cis-muconate (R09134, EC 1.13.11.1). Catalysed by catechol 1,2-dioxygenase: catA.
